AGORA2 Escherichia coli 97 0007: Tryptophan metabolism
Organism: Escherichia coli 97 0007
18 reactions and 23 genes.

1. 5-Hydroxy-L-Tryptophan Decarboxy-Lyase (5HLTDL), EC 4.1.1.28
   5-hydroxy-L-tryptophan + H+ => CO2 + Serotonin  (cytosol)
   Genes: BD66_RS02455 or WP_001005582.1
   MetaNetX MNXR95078

2. 5-Hydroxykynurenamine Decarboxy-Lyase (5HXKYNDCL), EC 4.1.1.28
   5-hydroxykynurenine + H+ => 5-Hydroxykynurenamine + CO2  (cytosol)
   Genes: BD66_RS02455 or WP_001005582.1
   MetaNetX MNXR279

3. Acetyl Coenzyme A C-Acetyltransferase (ACACT1r), EC 2.3.1.9
   2 Acetyl-CoA <=> Acetoacetyl-CoA + CoA  (cytosol)
   Genes: (BD66_RS10765 or BD66_RS03005 or WP_000438736.1 or WP_000531969.1) or (WP_000656027.1 or BD66_RS08375 or BD66_RS03005 or BD66_RS10765)
   Rhea 21039; KEGG R00238; MetaNetX MNXR95194

4. anthranilate synthase (ANS), EC 4.1.3.27
   chorismate + L-glutamine => anthranilate + L-glutamate + H+ + Pyruvate  (cytosol)
   Genes: (BD66_RS15725 and BD66_RS15730) or (BD66_RS21160 or WP_000052201.1)
   MetaNetX MNXR32743

5. anthranilate phosphoribosyltransferase (ANPRT), EC 2.4.2.18
   anthranilate + 5-Phospho-alpha-D-ribose 1-diphosphate => Diphosphate + N-(5-Phospho-D-ribosyl)anthranilate  (cytosol)
   Genes: BD66_RS15730
   MetaNetX MNXR68365

6. phosphoribosylanthranilate isomerase (PRAI), EC 5.3.1.24
   N-(5-Phospho-D-ribosyl)anthranilate <=> 1-(2-Carboxyphenylamino)-1-deoxy-D-ribulose 5-phosphate  (cytosol)
   Genes: BD66_RS15735
   MetaNetX MNXR4422

7. indole-3-glycerol-phosphate synthase (IGPS), EC 4.1.1.48
   1-(2-Carboxyphenylamino)-1-deoxy-D-ribulose 5-phosphate + H+ => C-(3-Indolyl)-glycerol 3-phosphate + CO2 + H2O  (cytosol)
   Genes: BD66_RS15735
   MetaNetX MNXR3091

8. tryptophan synthase (indoleglycerol phosphate) (TRPS1), EC 4.2.1.20
   C-(3-Indolyl)-glycerol 3-phosphate + L-serine => Glyceraldehyde 3-phosphate + H2O + L-tryptophan  (cytosol)
   Genes: (BD66_RS15740 and BD66_RS15745) or BD66_RS20975
   MetaNetX MNXR7565

9. (1S,2R)-1-C-(indol-3-yl)glycerol 3-phosphate (TRPS3r), EC 4.2.1.20
   C-(3-Indolyl)-glycerol 3-phosphate <=> Glyceraldehyde 3-phosphate + Indole  (cytosol)
   Genes: (BD66_RS15745 and BD66_RS15740) or BD66_RS20975
   MetaNetX MNXR9546

10. tryptophan synthase (indole) (TRPS2), EC 4.2.1.122, 4.2.1.20
   Indole + L-serine => H2O + L-tryptophan  (cytosol)
   Genes: (BD66_RS15745 and BD66_RS15740) or BD66_RS20975

11. L-Tryptophan Decarboxy-Lyase (LTDCL), EC 4.1.1.28
   H+ + L-tryptophan => CO2 + Tryptamine  (cytosol)
   Genes: WP_001005582.1 or BD66_RS02455
   Rhea 30342; KEGG R00685; MetaNetX MNXR101250

12. Tryptophan 2-monooxygenase (L_TRPCOO), EC 1.13.12.3
   O2 + L-tryptophan => CO2 + H2O + Indole-3-acetamide  (cytosol)
   MetaNetX MNXR7538

13. Tryptophanase (L-tryptophan) irreversible (TRPAS2i)
   H2O + L-tryptophan => Indole + Ammonium + Pyruvate  (cytosol)

14. anthranilate synthase 2 (ANS2), EC 4.1.3.27
   chorismate + Ammonium => anthranilate + H2O + H+ + Pyruvate  (cytosol)
   Genes: (BD66_RS15725 and BD66_RS15730) or (BD66_RS21160 or WP_000052201.1)
   MetaNetX MNXR81688

15. 5-(2-Formylethyl)-4,6-dihydroxypicolinate: NADP+ Oxidoreductase (FEDHPNTOR)
   5-(beta-Formylethyl)-4,6-dihydroxypicolinate + H2O + NADP+ <=> 5-(beta-Carboxyethyl)-4,6-dihydroxypicolinate + 2 H+ + NADPH  (cytosol)
   Genes: BD66_RS05545 or WP_000799956.1

16. 5-(2-Formylethyl)-4,6-dihydroxypicolinate: NAD+ Oxidoreductase (FEDHPOR)
   5-(beta-Formylethyl)-4,6-dihydroxypicolinate + H2O + NAD+ <=> 5-(beta-Carboxyethyl)-4,6-dihydroxypicolinate + 2 H+ + NADH  (cytosol)
   Genes: WP_000799956.1 or BD66_RS05545

17. Catalase (HMR_4227), EC 1.11.1.6
   2 3-hydroxyanthranilate + 4 O2 => Cinnavalininate + 2 Hydrogen peroxide + 4 H+ + 2 superoxide  (cytosol)
   Genes: BD66_RS13900 or BD66_RS02515 or BD66_RS17440 or WP_000488340.1
   KEGG R02670

18. Picolinic Acid Decarboxylase (PCLAD), EC 4.1.1.45
   cis,cis-2-amino-3-(3-oxoprop-1-enyl)but-2-enedioate + H+ => 2-aminomuconate 6-semialdehyde(1-) + CO2  (cytosol)
   Genes: WP_001301499.1
   Rhea 16560; KEGG R04323; MetaNetX MNXR102410

Genes: BD66_RS02455, WP_001005582.1, BD66_RS10765, BD66_RS03005, WP_000438736.1, WP_000531969.1, WP_000656027.1, BD66_RS08375, BD66_RS15730, BD66_RS15725, BD66_RS21160, WP_000052201.1, BD66_RS05545, WP_000799956.1, BD66_RS13900, BD66_RS02515, BD66_RS17440, WP_000488340.1, BD66_RS15735, WP_001301499.1, BD66_RS15740, BD66_RS15745, BD66_RS20975